One subsystem of AGORA 1.03 Brachybacterium paraconglomeratum LC44, a genome-scale metabolic model of Brachybacterium paraconglomeratum LC44: 21 reactions and 27 genes.

reaction | equation | compartment | EC | gene rule | PMID
aldehyde dehydrogenase (aminoacetaldehyde, nad[c]) | Aminoacetaldehyde + H2O + NAD+ <=> Glycine + 2 H+ + NADH | cytosol | - | g.23654.CDS.706 or g.23654.CDS.1885 or g.23654.CDS.3386 | -
2-Oxogluterate synthase | CO2 + NADH + Succinyl-CoA => 2-Oxoglutarate + CoA + NAD+ | cytosol | - | 1064537.3.peg.505 | -
alcohol dehydrogenase (glycerol) | D-Glyceraldehyde + H+ + NADH <=> Glycerol + NAD+ | cytosol | 1.1.1.21, 1.1.1.72 | g.23654.CDS.2994 or g.23654.CDS.903 or g.23654.CDS.17 or g.23654.CDS.409 | -
Dihydroxyacetone phosphotransferase | glycerone + Phosphoenolpyruvate => Dihydroxyacetone phosphate + pyruvate | cytosol | 2.7.1.121 | g.23654.CDS.2403 or g.23654.CDS.2434 | -
D-Lactate Dehydrogenase | (R)-lactate + NAD+ <=> H+ + NADH + pyruvate | cytosol | 1.1.1.28 | g.23654.CDS.3062 or g.23654.CDS.3062 | -
pyruvate formate lyase | CoA + pyruvate => Acetyl-CoA + Formate | cytosol | 2.3.1.54 | (g.23654.CDS.2925 or g.23654.CDS.2043) or g.23654.CDS.2558 | -
Acetyl-CoA:carbon-dioxide ligase (ADP-forming) | Acetyl-CoA + Carboxybiotin-carboxyl-carrier protein => Holocarboxylase (biotin covalent bound to Lys residue of apoC) + Malonyl-CoA | cytosol | - | g.23654.CDS.194 and g.23654.CDS.194 | -
phosphotransacetylase | Acetyl-CoA + phosphate <=> Acetyl phosphate + CoA | cytosol | 2.3.1.8 | g.23654.CDS.2346 | -
acetate kinase | acetate + ATP <=> Acetyl phosphate + ADP | cytosol | 2.7.2.1, 2.7.2.15 | g.23654.CDS.2757 | -
acylphosphatase (2) | Acetyl phosphate + H2O => acetate + H+ + phosphate | cytosol | 3.6.1.7 | g.23654.CDS.1756 | -
pyruvate oxidase | H2O + pyruvate + Ubiquinone-8 => acetate + CO2 + Ubiquinol-8 | cytosol | - | g.23654.CDS.1332 | -
Hydroxyacylglutathione Hydrolase | H2O + (R)-S-lactoylglutathionate(1-) => Reduced glutathione + H+ + (R)-lactate | cytosol | 3.1.2.6 | g.23654.CDS.3267 or g.23654.CDS.171 | -
D-Lactate dehydrogenase irreversible | 2 Ferricytochrome c + (R)-lactate => 2 Ferrocytochrome C + 2 H+ + pyruvate | cytosol | - | g.23654.CDS.3062 | -
D-lactate dehydrogenase | (R)-lactate + Ubiquinone-8 => pyruvate + Ubiquinol-8 | cytosol | - | g.23654.CDS.3062 | -
Lactaldehyde Dehydrogenase | H2O + (S)-lactaldehyde + NAD+ => 2 H+ + (S)-lactate + NADH | cytosol | 1.2.1.22 | g.23654.CDS.770 and g.23654.CDS.770 | -
S lactate acetaldehyde lyase formate forming, irreversible | (S)-lactate => acetaldehyde + Formate | cytosol | - | g.23654.CDS.812 | -
L-Lactate dehydrogenase, irreversible | 2 Ferricytochrome c + (S)-lactate => 2 Ferrocytochrome C + 2 H+ + pyruvate | cytosol | - | g.23654.CDS.1053 or g.23654.CDS.1356 | -
L-Lactate dehydrogenase (ubiquinone) | (S)-lactate + Ubiquinone-8 => pyruvate + Ubiquinol-8 | cytosol | 1.1.2.3 | g.23654.CDS.1053 or g.23654.CDS.1356 | -
L-Lactate dehydrogenase (menaquinone) | (S)-lactate + Menaquinone 8 => Menaquinol 8 + pyruvate | cytosol | 1.1.2.3 | g.23654.CDS.1053 or g.23654.CDS.1356 | -
Malic Enzyme (NADP) | (S)-malate(2-) + NADP+ => CO2 + NADPH + pyruvate | cytosol | 1.1.1.40 | g.23654.CDS.119 | -
phosphoenolpyruvate carboxylase | CO2 + H2O + Phosphoenolpyruvate => H+ + Oxaloacetate + phosphate | cytosol | 4.1.1.31 | g.23654.CDS.1930 | -

Subsystem: Pyruvate metabolism